iETEC_1333 (pascalaldo/bigg_models_data): Unassigned
Organism: an organism or community that the file does not name
28 reactions and 34 genes.

1. aconitate isomerase (spontaneous), EC 5.3.3.7
   trans-Aconitate <-> cis-Aconitate  (cytosol)
   Genes: none (spontaneous)

2. Trans-aconitate methyltransferase, EC 2.1.1.144
   S-Adenosyl-L-methionine + trans-Aconitate -> E-3-carboxy-2-pentenedioate 6-methyl ester + S-Adenosyl-L-homocysteine  (cytosol)
   Genes: ETEC_1589

3. apolipoprotein N-acyltransferase (phosphatidylethanolamine, periplasm)
   applipoprotein + phosphatidylethanolamine (dihexadecanoyl, n-C16:0) -> lipoprotein + 2-Acyl-sn-glycero-3-phosphoethanolamine (n-C16:0)  (periplasm)
   Genes: ETEC_0685 and ETEC_1710

4. apolipoprotein N-acyltransferase (phosphatidylglycerol, periplasm)
   applipoprotein + Phosphatidylglycerol (dihexadecanoyl, n-C16:0) -> lipoprotein + 2-Acyl-sn-glycero-3-phosphoglycerol (n-C16:0)  (periplasm)
   Genes: ETEC_0685 and ETEC_1710

5. ATP maintenance requirement, EC 3.6.1.15, 3.6.1.3, 3.6.1.5
   ATP + H2O -> ADP + Phosphate + H+  (cytosol)

6. catalase, EC 1.11.1.21, 1.11.1.6
   2 Hydrogen peroxide -> 2 H2O + O2  (cytosol)
   Genes: ETEC_1764 or ETEC_4211 Closed in the default model.

7. Carbamate kinase, EC 2.7.2.2
   Ammonium + ATP + CO2 <-> ADP + Carbamoyl phosphate + 2 H+  (cytosol)
   Genes: ETEC_0573 or ETEC_0380 or ETEC_3068

8. choline dehydrogenase, EC 1.1.1, 1.1.1.1
   NAD+ + Choline -> NADH + H+ + Betaine aldehyde  (cytosol)
   Genes: ETEC_0367

9. betaine-aldehyde dehydrogenase, EC 1.2.1.8
   Betaine aldehyde + NAD+ + H2O -> Glycine betaine + NADH + 2 H+  (cytosol)
   Genes: ETEC_0368

10. betaine-aldehyde dehydrogenase, EC 1.2.1.8
   Betaine aldehyde + H2O + NADP+ -> Glycine betaine + NADPH + 2 H+  (cytosol)
   Genes: ETEC_0368

11. Cyanide sulfurtransferase, EC 2.8.1.1
   Hydrogen cyanide + Thiosulfate -> Sulfite + Thiocyanate + H+  (cytosol)
   Genes: ETEC_3674

12. DsbA protein reoxidation reaction (aerobic)
   periplasmic protein disulfide isomerase I (reduced) [periplasm] + Ubiquinone-8 [cytosol] -> periplasmic protein disulfide isomerase I (oxidized) [periplasm] + Ubiquinol-8 [cytosol]
   Genes: ETEC_4130 and ETEC_1289

13. DsbA protein reoxidation reaction (anaerobic)
   Menaquinone 8 [cytosol] + periplasmic protein disulfide isomerase I (reduced) [periplasm] -> Menaquinol 8 [cytosol] + periplasmic protein disulfide isomerase I (oxidized) [periplasm]
   Genes: ETEC_4130 and ETEC_1289

14. DsbC:glutathione thiotransferase
   2 Reduced glutathione + protein disulfide isomerase II (oxidized) -> Oxidized glutathione + protein disulfide isomerase II (reduced)  (periplasm)
   Genes: ETEC_3086

15. DsbD reductase
   fused thiol:disulfide interchange protein (oxidized) + Reduced thioredoxin -> fused thiol:disulfide interchange protein (reduced) + Oxidized thioredoxin  (cytosol)
   Genes: (ETEC_4483 and ETEC_2795) or (ETEC_4483 and ETEC_4063)

16. DsbG:glutathione thiotransferase
   periplasmic disulfide isomerase/thiol-disulphide oxidase (oxidized) + 2 Reduced glutathione -> periplasmic disulfide isomerase/thiol-disulphide oxidase (reduced) + Oxidized glutathione  (periplasm)
   Genes: ETEC_0634

17. flavodoxin reductase (NADPH)
   2 flavodoxin semi oxidized + NADPH -> NADP+ + H+ + 2 Flavodoxin reduced  (cytosol)
   Genes: (ETEC_0701 and ETEC_4193) or (ETEC_3088 and ETEC_4193)

18. glutaredoxin reductase, EC 1.8.4.2
   2 Reduced glutathione + glutaredoxin (oxidized) -> glutaredoxin (reduced) + Oxidized glutathione  (cytosol)
   Genes: ETEC_1129 or ETEC_3853 or ETEC_1689 or ETEC_0916

19. glutathione peridoxase, EC 1.11.1.9
   2 Reduced glutathione + Hydrogen peroxide -> 2 H2O + Oxidized glutathione  (cytosol)
   Genes: ETEC_1743

20. HCO3 equilibration reaction, EC 4.2.1.1
   H2O + CO2 <-> Bicarbonate + H+  (cytosol)
   Genes: ETEC_0122 or ETEC_0395

21. oxamate transcarbamoylase, EC 2.1.3.5
   Phosphate + Oxalureate -> Oxamate + Carbamoyl phosphate  (cytosol)

22. Phosphonate hydrogenase (periplasm)
   H2O + Phosphonate -> Phosphate + H2  (periplasm)
   Genes: ETEC_0436

23. Selenophosphate synthase, EC 2.7.9.3
   ATP + Selenide + H2O -> Phosphate + AMP + Selenophosphate  (cytosol)
   Genes: ETEC_1796

24. superoxide dismutase, EC 1.15.1.1
   2 Superoxide anion + 2 H+ -> O2 + Hydrogen peroxide  (cytosol)
   Genes: ETEC_4178 or ETEC_1691 Closed in the default model.

25. superoxide dismutase, EC 1.15.1.1
   2 Superoxide anion + 2 H+ -> Hydrogen peroxide + O2  (periplasm)
   Genes: ETEC_1681 Closed in the default model.

26. hydrogen peroxide reductase (thioredoxin), EC 1.11.1.15, 1.11.1.16
   Hydrogen peroxide + Reduced thioredoxin -> Oxidized thioredoxin + 2 H2O  (cytosol)
   Genes: (ETEC_2585 and ETEC_4063) or (ETEC_2585 and ETEC_2795) or ETEC_1743

27. uricase, EC 1.7.3.3
   O2 + 2 H2O + Urate -> Allantoin + Hydrogen peroxide + CO2  (cytosol)

28. flavodoxin reductase NADPH, EC 1.19.1.1, 1.19.1.
   flavodoxin-oxidized + NADPH + H+ -> flavodoxin-reduced + NADP+  (cytosol)
   Genes: (ETEC_0701 and ETEC_4193) or (ETEC_3088 and ETEC_4193)